Pathway: Biosynthesis of secondary metabolites - Blochmannia endosymbiont of Camponotus (Colobopsis) obliquus 757 (part 2 of 2)
KEGG pathway ben01110
Organism: Blochmannia endosymbiont of Camponotus (Colobopsis) obliquus 757 (Prokaryotes > Bacteria > Enterobacteria > Blochmanniella)
Derived from the reference map by orthology, which does not show that the pathway is active here.

## Further reactions
* trans-Anhydromevalonate 5-phosphate <=> Isopentenyl phosphate. trans-Anhydromevalonate 5-phosphate <=> Isopentenyl phosphate + CO2 (R12895, EC 4.1.1.126). Catalysed by flavin prenyltransferase: ubiX.
* L-Glutamate <=> L-Glutamyl-tRNA(Glu). tRNA(Glu) + L-Glutamate + ATP <=> L-Glutamyl-tRNA(Glu) + Diphosphate + AMP (R05578, EC 6.1.1.17). Catalysed by glutamyl-tRNA synthetase: gltX (BOBLI757_508).
* Glycine <=> L-Serine. 5,10-Methylenetetrahydrofolate + Glycine + H2O <=> Tetrahydrofolate + L-Serine (R00945, EC 2.1.2.1). Catalysed by glycine hydroxymethyltransferase: glyA (BOBLI757_542).
* Glycine <=> Ammonia. Glycine + Tetrahydrofolate + NAD+ <=> 5,10-Methylenetetrahydrofolate + Ammonia + CO2 + NADH + H+ (R01221, EC 1.4.1.27). Catalysed by dihydrolipoyl dehydrogenase: lpdA (BOBLI757_151).
* Riboflavin <=> FMN. ATP + Riboflavin <=> ADP + FMN (R00549, EC 2.7.1.26). Catalysed by riboflavin kinase / FMN adenylyltransferase: ribF (BOBLI757_118).
* FMN <=> FAD. ATP + FMN <=> Diphosphate + FAD (R00161, EC 2.7.7.2). Catalysed by riboflavin kinase / FMN adenylyltransferase: ribF.
* Demethylmenaquinol <=> Menaquinol. Demethylmenaquinol + S-Adenosyl-L-methionine <=> Menaquinol + S-Adenosyl-L-homocysteine (R09736, EC 2.1.1.163). Catalysed by demethylmenaquinone methyltransferase / 2-methoxy-6-polyprenyl-1,4-benzoquinol methylase: ubiE.
* Anthraniloyl-CoA <=> 2-Methylquinolin-4-ol. Anthraniloyl-CoA + 2 Malonyl-CoA <=> 2-Methylquinolin-4-ol + 3 CO2 + 3 CoA (R12049, EC 2.3.1.-). Catalysed by acyl carrier protein: acpP (BOBLI757_406).
* Indoleglycerol phosphate <=> Indole. Indoleglycerol phosphate <=> Indole + D-Glyceraldehyde 3-phosphate (R02340, EC 4.2.1.20). Catalysed by tryptophan synthase alpha chain: trpA; tryptophan synthase beta chain: trpB.
* L-Methionine <=> S-Adenosyl-L-methionine. Orthophosphate + Diphosphate + S-Adenosyl-L-methionine <=> ATP + L-Methionine + H2O (R00177, EC 2.5.1.6). Catalysed by S-adenosylmethionine synthetase: metK (BOBLI757_252).
* L-Glutamine <=> Carbamoyl phosphate. 2 ATP + L-Glutamine + HCO3- + H2O <=> 2 ADP + Orthophosphate + L-Glutamate + Carbamoyl phosphate (R00575, EC 6.3.5.5). Catalysed by carbamoyl-phosphate synthase large subunit: carB (BOBLI757_124); carbamoyl-phosphate synthase small subunit: carA (BOBLI757_123).
* Carbamoyl phosphate <=> L-Citrulline. Carbamoyl phosphate + L-Ornithine <=> Orthophosphate + L-Citrulline (R01398, EC 2.1.3.3). Catalysed by ornithine carbamoyltransferase: argI (BOBLI757_032).
* L-Arogenate <=> L-Phenylalanine. L-Arogenate <=> L-Phenylalanine + H2O + CO2 (R00691, EC 4.2.1.51). Catalysed by chorismate mutase / prephenate dehydratase: pheA.
* trans,trans-Farnesyl diphosphate <=> di-trans,poly-cis-Undecaprenyl diphosphate. trans,trans-Farnesyl diphosphate + 8 Isopentenyl diphosphate <=> di-trans,poly-cis-Undecaprenyl diphosphate + 8 Diphosphate (R06447, EC 2.5.1.31). Catalysed by undecaprenyl diphosphate synthase: ispU (BOBLI757_278).
* trans,trans-Farnesyl diphosphate <=> all-trans-Octaprenyl diphosphate. trans,trans-Farnesyl diphosphate + 5 Isopentenyl diphosphate <=> all-trans-Octaprenyl diphosphate + 5 Diphosphate (R09248, EC 2.5.1.90). Catalysed by octaprenyl-diphosphate synthase: ispB (BOBLI757_093).
* Acyl-carrier protein + Malonyl-CoA <=> Malonyl-[acyl-carrier protein]. Malonyl-CoA + Acyl-carrier protein <=> CoA + Malonyl-[acyl-carrier protein] (R01626, EC 2.3.1.39). Catalysed by [acyl-carrier-protein] S-malonyltransferase: fabD (BOBLI757_408).
* Acetyl-CoA <=> Malonyl-CoA. ATP + Acetyl-CoA + HCO3- <=> ADP + Orthophosphate + Malonyl-CoA (R00742, EC 6.4.1.2). Catalysed by acetyl-CoA carboxylase, biotin carboxylase subunit: accC (BOBLI757_297); acetyl-CoA carboxylase carboxyl transferase subunit alpha: accA (BOBLI757_289); acetyl-CoA carboxylase carboxyl transferase subunit beta: accD (BOBLI757_500); acetyl-CoA carboxylase biotin carboxyl carrier protein: accB (BOBLI757_296).
* Malonyl-CoA <=> Dodecanoyl-[acyl-carrier protein]. Malonyl-CoA + Acetyl-CoA <=> Dodecanoyl-[acyl-carrier protein] (R11671). Catalysed by 3-oxoacyl-[acyl-carrier protein] reductase: fabG (BOBLI757_407); enoyl-[acyl-carrier protein] reductase I: fabI (BOBLI757_422); [acyl-carrier-protein] S-malonyltransferase: fabD.
* L-Aspartate <=> Oxaloacetate. L-Aspartate + 2-Oxoglutarate <=> Oxaloacetate + L-Glutamate (R00355, EC 2.6.1.1). Catalysed by aspartate aminotransferase: aspC.
* Pyruvate <=> Acetyl-CoA. Pyruvate + CoA + NAD+ <=> Acetyl-CoA + CO2 + NADH + H+ (R00209, EC 1.2.1.104). Catalysed by pyruvate dehydrogenase E1 component: aceE (BOBLI757_149); dihydrolipoyl dehydrogenase: lpdA; pyruvate dehydrogenase E2 component (dihydrolipoyllysine-residue acetyltransferase): aceF (BOBLI757_150).
* 4-Coumarate <=> 4-Hydroxystyrene. 4-Coumarate <=> 4-Hydroxystyrene + CO2 (R02952, EC 4.1.1.102). Catalysed by flavin prenyltransferase: ubiX.
* L-Tyrosine <=> 3-(4-Hydroxyphenyl)pyruvate. L-Tyrosine + 2-Oxoglutarate <=> 3-(4-Hydroxyphenyl)pyruvate + L-Glutamate (R00734, EC 2.6.1.1, 2.6.1.9). Catalysed by aspartate aminotransferase: aspC; histidinol-phosphate aminotransferase: hisC.
* Dimethylallyl diphosphate <=> tRNA containing 6-isopentenyladenosine. Dimethylallyl diphosphate + tRNA adenine <=> Diphosphate + tRNA containing 6-isopentenyladenosine (R01122, EC 2.5.1.75). Catalysed by tRNA dimethylallyltransferase: miaA (BOBLI757_080).
* Dimethylallyl diphosphate <=> 1-Hydroxy-2-methyl-2-butenyl 4-diphosphate. Dimethylallyl diphosphate + 2 Oxidized ferredoxin + H2O <=> 1-Hydroxy-2-methyl-2-butenyl 4-diphosphate + 2 Reduced ferredoxin + 2 H+ (R08210, EC 1.17.7.4). Catalysed by 4-hydroxy-3-methylbut-2-en-1-yl diphosphate reductase: ispH.
* 2-Oxoglutarate <=> Succinyl-CoA. 2-Oxoglutarate + CoA + NAD+ <=> Succinyl-CoA + CO2 + NADH + H+ (R08549, EC 1.2.1.105). Catalysed by 2-oxoglutarate dehydrogenase E1 component: sucA (BOBLI757_336); dihydrolipoyl dehydrogenase: lpdA; 2-oxoglutarate dehydrogenase E2 component (dihydrolipoamide succinyltransferase): sucB (BOBLI757_337).
* Heme <=> Heme O. Heme + H2O + trans,trans-Farnesyl diphosphate <=> Heme O + Diphosphate (R07411, EC 2.5.1.141). Catalysed by heme o synthase: cyoE (BOBLI757_241).
* 3-Phospho-D-glycerate <=> 3-Phospho-D-glyceroyl phosphate. ATP + 3-Phospho-D-glycerate <=> ADP + 3-Phospho-D-glyceroyl phosphate (R01512, EC 2.7.2.3). Catalysed by phosphoglycerate kinase: pgk (BOBLI757_254).
* O-Phospho-L-serine <=> 3-Phosphonooxypyruvate. O-Phospho-L-serine + 2-Oxoglutarate <=> 3-Phosphonooxypyruvate + L-Glutamate (R04173, EC 2.6.1.52). Catalysed by phosphoserine aminotransferase: serC (BOBLI757_386).
* L-Cystathionine <=> L-Homocysteine. L-Cystathionine + H2O <=> L-Homocysteine + Ammonia + Pyruvate (R01286, EC 4.4.1.13). Catalysed by cysteine-S-conjugate beta-lyase: metC (BOBLI757_068).
* 2-(2'-Methylthio)ethylmalic acid <=> 3-(2'-Methylthio)ethylmalic acid (R08620, EC 4.2.1.170). Catalysed by 3-isopropylmalate/(R)-2-methylmalate dehydratase large subunit: leuC.
* 2-Oxo-5-methylthiopentanoic acid <=> Homomethionine. 2-Oxo-5-methylthiopentanoic acid + L-Amino acid <=> Homomethionine + 2-Oxo acid (R08622, EC 2.6.1.-). Catalysed by branched-chain amino acid aminotransferase: ilvE.
* L-Homocysteine <=> L-Methionine. 5-Methyltetrahydropteroyltri-L-glutamate + L-Homocysteine <=> Tetrahydropteroyltri-L-glutamate + L-Methionine (R04405, EC 2.1.1.14). Catalysed by 5-methyltetrahydropteroyltriglutamate--homocysteine methyltransferase: metE (BOBLI757_637).
* 2-Phospho-D-glycerate <=> Phosphoenolpyruvate. 2-Phospho-D-glycerate <=> Phosphoenolpyruvate + H2O (R00658, EC 4.2.1.11). Catalysed by enolase 1/2/3: eno (BOBLI757_157).
* 2-Phospho-D-glycerate <=> 3-Phospho-D-glycerate (R01518, EC 5.4.2.11). Catalysed by 2,3-bisphosphoglycerate-dependent phosphoglycerate mutase: gpmA (BOBLI757_346).
* Ammonia <=> L-Glutamine. L-Glutamine + H2O <=> L-Glutamate + Ammonia (R00256, EC 6.3.5.5). Catalysed by carbamoyl-phosphate synthase large subunit: carB; carbamoyl-phosphate synthase small subunit: carA.
* CDP-diacylglycerol <=> Phosphatidylserine. CDP-diacylglycerol + L-Serine <=> CMP + Phosphatidylserine (R01800, EC 2.7.8.8). Catalysed by CDP-diacylglycerol---serine O-phosphatidyltransferase: pssA (BOBLI757_557).
* Phosphatidylserine <=> Phosphatidylethanolamine. Phosphatidylserine <=> Phosphatidylethanolamine + CO2 (R02055, EC 4.1.1.65). Catalysed by phosphatidylserine decarboxylase: psd (BOBLI757_075).
* Phosphatidate <=> CDP-diacylglycerol. CTP + Phosphatidate <=> Diphosphate + CDP-diacylglycerol (R01799, EC 2.7.7.41). Catalysed by phosphatidate cytidylyltransferase: cdsA (BOBLI757_279).
* Phosphatidate <=> 1-Acyl-sn-glycerol 3-phosphate. Phosphatidate + CoA <=> 1-Acyl-sn-glycerol 3-phosphate + Acyl-CoA (R02241, EC 2.3.1.51). Catalysed by 1-acyl-sn-glycerol-3-phosphate acyltransferase: plsC (BOBLI757_067).
* ADP <=> ATP. ATP + NDP <=> ADP + Nucleoside triphosphate (R00331, EC 2.7.4.6). Catalysed by nucleoside-diphosphate kinase: ndk (BOBLI757_539).
* sn-Glycerol 3-phosphate <=> Glycerone phosphate. sn-Glycerol 3-phosphate + NAD+ <=> Glycerone phosphate + NADH + H+ (R00842, EC 1.1.1.94). Catalysed by glycerol-3-phosphate dehydrogenase (NAD(P)+): gpsA (BOBLI757_613).
* sn-Glycerol 3-phosphate <=> Glycerone phosphate. sn-Glycerol 3-phosphate + NADP+ <=> Glycerone phosphate + NADPH + H+ (R00844, EC 1.1.1.94). Catalysed by glycerol-3-phosphate dehydrogenase (NAD(P)+): gpsA.
* sn-Glycerol 3-phosphate <=> 1-Acyl-sn-glycerol 3-phosphate. Acyl phosphate + sn-Glycerol 3-phosphate <=> 1-Acyl-sn-glycerol 3-phosphate + Orthophosphate (R12241, EC 2.3.1.275). Catalysed by acyl phosphate:glycerol-3-phosphate acyltransferase: plsY (BOBLI757_060).
* D-Ribulose 5-phosphate <=> D-Xylulose 5-phosphate (R01529, EC 5.1.3.1). Catalysed by ribulose-phosphate 3-epimerase: rpe (BOBLI757_577).
* 2-Polyprenyl-6-methoxyphenol <=> 2-Polyprenyl-6-methoxy-1,4-benzoquinone. 2-Polyprenyl-6-methoxyphenol + Oxygen <=> 2-Polyprenyl-6-methoxy-1,4-benzoquinone + H2O (R08773, EC 1.14.13.-). Catalysed by 2-octaprenyl-6-methoxyphenol hydroxylase: ubiH.
* 2-Polyprenyl-6-methoxy-1,4-benzoquinone <=> 2-Polyprenyl-3-methyl-6-methoxy-1,4-benzoquinone. 2-Polyprenyl-6-methoxy-1,4-benzoquinone + S-Adenosyl-L-methionine <=> 2-Polyprenyl-3-methyl-6-methoxy-1,4-benzoquinone + S-Adenosyl-L-homocysteine (R08774). Catalysed by demethylmenaquinone methyltransferase / 2-methoxy-6-polyprenyl-1,4-benzoquinol methylase: ubiE.
* 2-Polyprenyl-3-methyl-6-methoxy-1,4-benzoquinone <=> 2-Polyprenyl-3-methyl-5-hydroxy-6-methoxy-1,4-benzoquinone. 2-Polyprenyl-3-methyl-6-methoxy-1,4-benzoquinone + Reduced acceptor + Oxygen <=> 2-Polyprenyl-3-methyl-5-hydroxy-6-methoxy-1,4-benzoquinone + Acceptor + H2O (R08775, EC 1.14.13.-). Catalysed by 3-demethoxyubiquinol 3-hydroxylase: ubiF.
* D-Fructose 6-phosphate <=> D-Fructose 1,6-bisphosphate. ATP + D-Fructose 6-phosphate <=> ADP + D-Fructose 1,6-bisphosphate (R00756, EC 2.7.1.11). Catalysed by 6-phosphofructokinase 1: pfkA (BOBLI757_611).
* D-Fructose 1,6-bisphosphate <=> Glycerone phosphate + D-Glyceraldehyde 3-phosphate (R01068, EC 4.1.2.13). Catalysed by fructose-bisphosphate aldolase, class II: fbaA (BOBLI757_255).
* D-Glyceraldehyde 3-phosphate <=> Glycerone phosphate (R01015, EC 5.3.1.1). Catalysed by triosephosphate isomerase (TIM): tpiA (BOBLI757_610).
* D-Glyceraldehyde 3-phosphate <=> 3-Phospho-D-glyceroyl phosphate. D-Glyceraldehyde 3-phosphate + Orthophosphate + NAD+ <=> 3-Phospho-D-glyceroyl phosphate + NADH + H+ (R01061, EC 1.2.1.12). Catalysed by glyceraldehyde 3-phosphate dehydrogenase (phosphorylating): gapA (BOBLI757_442).
* D-Glyceraldehyde 3-phosphate + D-Fructose 6-phosphate <=> D-Erythrose 4-phosphate + D-Xylulose 5-phosphate. D-Fructose 6-phosphate + D-Glyceraldehyde 3-phosphate <=> D-Erythrose 4-phosphate + D-Xylulose 5-phosphate (R01067, EC 2.2.1.1). Catalysed by transketolase: tktA (BOBLI757_520).
* D-Glyceraldehyde 3-phosphate + Sedoheptulose 7-phosphate <=> D-Xylulose 5-phosphate + D-Ribose 5-phosphate. Sedoheptulose 7-phosphate + D-Glyceraldehyde 3-phosphate <=> D-Ribose 5-phosphate + D-Xylulose 5-phosphate (R01641, EC 2.2.1.1). Catalysed by transketolase: tktA.
* D-Ribose 5-phosphate <=> 5-Phospho-alpha-D-ribose 1-diphosphate. ATP + D-Ribose 5-phosphate <=> AMP + 5-Phospho-alpha-D-ribose 1-diphosphate (R01049, EC 2.7.6.1). Catalysed by ribose-phosphate pyrophosphokinase: prs (BOBLI757_351).
* D-Ribose 5-phosphate <=> D-Ribulose 5-phosphate (R01056, EC 5.3.1.6). Catalysed by ribose 5-phosphate isomerase A: rpiA (BOBLI757_256).
* D-Glyceraldehyde 3-phosphate + Sedoheptulose 7-phosphate <=> D-Erythrose 4-phosphate + D-Fructose 6-phosphate. Sedoheptulose 7-phosphate + D-Glyceraldehyde 3-phosphate <=> D-Erythrose 4-phosphate + D-Fructose 6-phosphate (R08575, EC 2.2.1.2). Catalysed by transaldolase: talA (BOBLI757_519).
* 2-Oxoadipate <=> Glutaryl-CoA. 2-Oxoadipate + CoA + NAD+ <=> Glutaryl-CoA + CO2 + NADH + H+ (R01933, EC 1.2.1.-). Catalysed by dihydrolipoyl dehydrogenase: lpdA; 2-oxoglutarate dehydrogenase E2 component (dihydrolipoamide succinyltransferase): sucB.
* Indole <=> L-Tryptophan. L-Serine + Indole <=> L-Tryptophan + H2O (R00674, EC 4.2.1.20). Catalysed by tryptophan synthase alpha chain: trpA; tryptophan synthase beta chain: trpB.
* Agmatine <=> Putrescine. Agmatine + H2O <=> Putrescine + Urea (R01157, EC 3.5.3.11). Catalysed by agmatinase: speB (BOBLI757_253).
* Prephenate <=> 3-(4-Hydroxyphenyl)pyruvate. Prephenate + NAD+ <=> 3-(4-Hydroxyphenyl)pyruvate + CO2 + NADH + H+ (R01728, EC 1.3.1.12). Catalysed by chorismate mutase / prephenate dehydrogenase: tyrA.
* (S)-Malate <=> Oxaloacetate. (S)-Malate + Quinone <=> Oxaloacetate + Hydroquinone (R00361, EC 1.1.5.4). Catalysed by malate dehydrogenase (quinone): mqo (BOBLI757_532).
* (S)-Malate <=> Fumarate. (S)-Malate <=> Fumarate + H2O (R01082, EC 4.2.1.2). Catalysed by fumarate hydratase, class II: fumC (BOBLI757_376).
* D-Glucose 1-phosphate <=> alpha-D-Glucose 6-phosphate (R00959, EC 5.4.2.2). Catalysed by phosphoglucomutase: pgm (BOBLI757_331).
* beta-D-Glucose 6-phosphate <=> D-Glucono-1,5-lactone 6-phosphate. beta-D-Glucose 6-phosphate + NADP+ <=> D-Glucono-1,5-lactone 6-phosphate + NADPH + H+ (R02736, EC 1.1.1.363, 1.1.1.49). Catalysed by glucose-6-phosphate 1-dehydrogenase: zwf (BOBLI757_455).
* D-Glucono-1,5-lactone 6-phosphate <=> 6-Phospho-D-gluconate. D-Glucono-1,5-lactone 6-phosphate + H2O <=> 6-Phospho-D-gluconate (R02035, EC 3.1.1.31). Catalysed by 6-phosphogluconolactonase: pgl (BOBLI757_347).
* 6-Phospho-D-gluconate <=> D-Ribulose 5-phosphate. 6-Phospho-D-gluconate + NADP+ <=> D-Ribulose 5-phosphate + CO2 + NADPH + H+ (R01528, EC 1.1.1.44). Catalysed by 6-phosphogluconate dehydrogenase: gnd (BOBLI757_475).
* 6-Phospho-D-gluconate <=> D-Ribulose 5-phosphate. 6-Phospho-D-gluconate + NAD+ <=> D-Ribulose 5-phosphate + CO2 + NADH + H+ (R10221, EC 1.1.1.343). Catalysed by 6-phosphogluconate dehydrogenase: gnd.
* beta-D-Glucose 6-phosphate <=> D-Glucono-1,5-lactone 6-phosphate. beta-D-Glucose 6-phosphate + NAD+ <=> D-Glucono-1,5-lactone 6-phosphate + NADH + H+ (R10907, EC 1.1.1.363). Catalysed by glucose-6-phosphate 1-dehydrogenase: zwf.
* D-Glucose 1-phosphate <=> D-Glucose 6-phosphate (R08639, EC 5.4.2.2). Catalysed by phosphoglucomutase: pgm.
* 1D-myo-Inositol 3-phosphate <=> myo-Inositol. 1D-myo-Inositol 3-phosphate + H2O <=> myo-Inositol + Orthophosphate (R01187, EC 3.1.3.25). Catalysed by myo-inositol-1(or 4)-monophosphatase: suhB (BOBLI757_541).
* L-Homoserine <=> O-Succinyl-L-homoserine. Succinyl-CoA + L-Homoserine <=> CoA + O-Succinyl-L-homoserine (R01777, EC 2.3.1.46). Catalysed by homoserine O-succinyltransferase/O-acetyltransferase: metA (BOBLI757_641).
* O-Succinyl-L-homoserine <=> Succinate + L-Cystathionine. O-Succinyl-L-homoserine + L-Cysteine <=> L-Cystathionine + Succinate (R03260, EC 2.5.1.48). Catalysed by cystathionine gamma-synthase: metB (BOBLI757_607).
* Succinate <=> Succinyl-CoA. ATP + Succinate + CoA <=> ADP + Orthophosphate + Succinyl-CoA (R00405, EC 6.2.1.5). Catalysed by succinyl-CoA synthetase alpha subunit: sucD (BOBLI757_339); succinyl-CoA synthetase beta subunit: sucC (BOBLI757_338).
* Succinate <=> Fumarate. Quinone + Succinate <=> Hydroquinone + Fumarate (R02164, EC 1.3.5.1). Catalysed by succinate dehydrogenase flavoprotein subunit: sdhA (BOBLI757_334); succinate dehydrogenase iron-sulfur subunit: sdhB (BOBLI757_335); succinate dehydrogenase cytochrome b subunit: sdhC (BOBLI757_332); succinate dehydrogenase membrane anchor subunit: sdhD (BOBLI757_333).
* Aminofructose 6-phosphate <=> Iminoerythrose 4-phosphate. Aminofructose 6-phosphate + D-Ribose 5-phosphate <=> Iminoerythrose 4-phosphate + Sedoheptulose 7-phosphate (R06590, EC 2.2.1.1). Catalysed by transketolase: tktA.
* AMP <=> ADP. ATP + AMP <=> 2 ADP (R00127, EC 2.7.4.3). Catalysed by adenylate kinase: adk (BOBLI757_306).
* IMP <=> 1-(5'-Phosphoribosyl)-5-formamido-4-imidazolecarboxamide. IMP + H2O <=> 1-(5'-Phosphoribosyl)-5-formamido-4-imidazolecarboxamide (R01127, EC 3.5.4.10). Catalysed by phosphoribosylaminoimidazolecarboxamide formyltransferase / IMP cyclohydrolase: purH (BOBLI757_561).
* IMP <=> Xanthosine 5'-phosphate. IMP + NAD+ + H2O <=> Xanthosine 5'-phosphate + NADH + H+ (R01130, EC 1.1.1.205). Catalysed by IMP dehydrogenase: guaB (BOBLI757_531).
* Sulfate <=> Adenylyl sulfate. ATP + Sulfate <=> Diphosphate + Adenylyl sulfate (R00529, EC 2.7.7.4). Catalysed by sulfate adenylyltransferase subunit 1: cysN (BOBLI757_163); sulfate adenylyltransferase subunit 2: cysD (BOBLI757_162).
* L-Leucine <=> 4-Methyl-2-oxopentanoate. L-Leucine + 2-Oxoglutarate <=> 4-Methyl-2-oxopentanoate + L-Glutamate (R01090, EC 2.6.1.42). Catalysed by branched-chain amino acid aminotransferase: ilvE.
* Apo-[acyl-carrier protein] <=> Acyl-carrier protein. CoA + Apo-[acyl-carrier protein] <=> Adenosine 3',5'-bisphosphate + Acyl-carrier protein (R01625, EC 2.7.8.7). Catalysed by holo-[acyl-carrier protein] synthase: acpS (BOBLI757_544).
* 1-(5'-Phosphoribosyl)-5-amino-4-(N-succinocarboxamide)-imidazole <=> 1-(5'-Phosphoribosyl)-5-amino-4-imidazolecarboxamide. 1-(5'-Phosphoribosyl)-5-amino-4-(N-succinocarboxamide)-imidazole <=> Fumarate + 1-(5'-Phosphoribosyl)-5-amino-4-imidazolecarboxamide (R04559, EC 4.3.2.2). Catalysed by adenylosuccinate lyase: purB (BOBLI757_395).
* 1-(5'-Phosphoribosyl)-5-amino-4-imidazolecarboxamide <=> 1-(5'-Phosphoribosyl)-5-formamido-4-imidazolecarboxamide. 10-Formyltetrahydrofolate + 1-(5'-Phosphoribosyl)-5-amino-4-imidazolecarboxamide <=> Tetrahydrofolate + 1-(5'-Phosphoribosyl)-5-formamido-4-imidazolecarboxamide (R04560, EC 2.1.2.3). Catalysed by phosphoribosylaminoimidazolecarboxamide formyltransferase / IMP cyclohydrolase: purH.
* 2-Octaprenyl-6-methoxy-1,4-benzoquinone <=> 2-Octaprenyl-3-methyl-6-methoxy-1,4-benzoquinone. 2-Octaprenyl-6-methoxy-1,4-benzoquinone + S-Adenosyl-L-methionine <=> 2-Octaprenyl-3-methyl-6-methoxy-1,4-benzoquinone + S-Adenosyl-L-homocysteine (R04990). Catalysed by demethylmenaquinone methyltransferase / 2-methoxy-6-polyprenyl-1,4-benzoquinol methylase: ubiE.
* 2-Octaprenyl-3-methyl-5-hydroxy-6-methoxy-1,4-benzoquinone <=> Ubiquinone-8. 2-Octaprenyl-3-methyl-5-hydroxy-6-methoxy-1,4-benzoquinone + S-Adenosyl-L-methionine <=> Ubiquinone-8 + S-Adenosyl-L-homocysteine (R05614, EC 2.1.1.64). Catalysed by 2-polyprenyl-6-hydroxyphenyl methylase / 3-demethylubiquinone-9 3-methyltransferase: ubiG.
* UDP-glucose <=> D-Glucose 1-phosphate. UTP + D-Glucose 1-phosphate <=> Diphosphate + UDP-glucose (R00289, EC 2.7.7.9). Catalysed by UTP--glucose-1-phosphate uridylyltransferase: galU (BOBLI757_439).
* Enzyme N6-(dihydrolipoyl)lysine + NAD+ <=> Enzyme N6-(lipoyl)lysine + NADH + H+ (R07618, EC 1.8.1.4). Catalysed by dihydrolipoyl dehydrogenase: lpdA.

## Other genes on the map
* plsX (BOBLI757_410): Phosphate acyltransferase [K03621; EC 2.3.1.274]

## Modules complete in this genome
* Valine/isoleucine biosynthesis, pyruvate => valine / 2-oxobutanoate => isoleucine (M00019)
* Cysteine biosynthesis, serine => cysteine (M00021)
* Shikimate pathway, phosphoenolpyruvate + erythrose-4P => chorismate (M00022)
* Tryptophan biosynthesis, chorismate => tryptophan (M00023)
* Histidine biosynthesis, PRPP => histidine (M00026)
* Threonine biosynthesis, aspartate => homoserine => threonine (M00018)
* Leucine biosynthesis, 2-oxoisovalerate => 2-oxoisocaproate (M00432)

## Related pathways
* Glycolysis / Gluconeogenesis; Citrate cycle (TCA cycle); Pentose phosphate pathway; Ubiquinone and other terpenoid-quinone biosynthesis; Arginine biosynthesis; Purine metabolism; Alanine, aspartate and glutamate metabolism; Glycine, serine and threonine metabolism; Monobactam biosynthesis; Cysteine and methionine metabolism; Valine, leucine and isoleucine degradation; Valine, leucine and isoleucine biosynthesis; Lysine biosynthesis; Histidine metabolism; Phenylalanine, tyrosine and tryptophan biosynthesis; Novobiocin biosynthesis; Starch and sucrose metabolism; Streptomycin biosynthesis; Glycerophospholipid metabolism; Glyoxylate and dicarboxylate metabolism; Butanoate metabolism; Riboflavin metabolism; Pantothenate and CoA biosynthesis; Porphyrin metabolism; Terpenoid backbone biosynthesis; Biosynthesis of various plant secondary metabolites
